RNA polymerase - Maribacter sp. 1_2014MBL_MicDiv
KEGG pathway marm03020
Organism: Maribacter sp. 1_2014MBL_MicDiv (Prokaryotes > Bacteria > Bacteroidota > Maribacter)
Derived from the reference map by orthology, which does not show that the pathway is active here.
Class: Genetic Information Processing > Transcription

[Genes]
* rpoB (YQ22_03195): DNA-directed RNA polymerase subunit beta [K03043; EC 2.7.7.6]
* YQ22_03190: DNA-directed RNA polymerase subunit beta' [K03046; EC 2.7.7.6]
* YQ22_11895: DNA-directed RNA polymerase subunit alpha [K03040; EC 2.7.7.6]
